Thiamine metabolism in Lactiplantibacillus plantarum
Subsystem of Lactobacillus plantarum strain I61 (Tjmoutinho/Lactobacillus), a genome-scale metabolic model of Lactiplantibacillus plantarum. It holds 8 reactions and 7 genes.
The model file names no subsystems; reactions are grouped by the subsystem or pathway that their identifiers have in BiGG, VMH, KEGG or MetaCyc, so a group may be only a fragment of its pathway.

- ATP + Thiamin <=> AMP + TPP + H+ in the cytosol. ATP:thiamine diphosphotransferase (EC 2.7.6.2), encoded by 1590_._324_._peg_._199.
- ATP + H+ + Thiamine phosphate <=> ADP + TPP in the cytosol. ATP:thiamin-phosphate phosphotransferase (EC 2.7.4.16), encoded by 1590_._324_._peg_._300.
- H2O + Thiamin => H+ + Toxopyrimidine + 4-Methyl-5--2-hydroxyethyl-thiazole in the cytosol. Thiamin hydrolase (EC 3.5.99.2), encoded by 1590_._324_._peg_._1732.
- ATP + Toxopyrimidine <=> ADP + H+ + 4-Amino-5-phosphomethyl-2-methylpyrimidine in the cytosol. ATP:4-amino-5-hydroxymethyl-2-methylpyrimidine 5-phosphotransferase (EC 2.7.1.49), encoded by 1590_._324_._peg_._509.
- ATP + H+ + 4-Amino-5-phosphomethyl-2-methylpyrimidine <=> ADP + 4-Amino-2-methyl-5-diphosphomethylpyrimidine in the cytosol. ATP:4-amino-2-methyl-5-phosphomethylpyrimidine phosphotransferase (EC 2.7.4.7), encoded by 1590_._324_._peg_._509.
- 4-Methyl-5--2-phosphoethyl-thiazole + 4-Amino-2-methyl-5-diphosphomethylpyrimidine <=> PPi + Thiamine phosphate in the cytosol. 2-methyl-4-amino-5-hydroxymethylpyrimidine-diphosphate:4-methyl-5-(2-phosphoethyl)-thiazole 2-methyl-4-aminopyridine-5-methenyltransferase (EC 2.5.1.3), encoded by 1590_._324_._peg_._510.
- ATP + 4-Methyl-5--2-hydroxyethyl-thiazole <=> ADP + H+ + 4-Methyl-5--2-phosphoethyl-thiazole in the cytosol. ATP:4-methyl-5-(2-hydroxyethyl)-thiazole 2-phosphotransferase (EC 2.7.1.50), encoded by 1590_._324_._peg_._508.
- Pyruvate + H+ + Glyceraldehyde3-phosphate => CO2 + 1-deoxy-D-xylulose5-phosphate in the cytosol. 1-Deoxy-D-xylulose-5-phosphate pyruvate-lyase (carboxylating) (EC 2.2.1.7), encoded by 1590_._324_._peg_._1573.

Genes: 1590_._324_._peg_._510, 1590_._324_._peg_._509, 1590_._324_._peg_._199, 1590_._324_._peg_._1732, 1590_._324_._peg_._1573, 1590_._324_._peg_._508, 1590_._324_._peg_._300